AGORA2 Escherichia coli O157 str NCCP15738: Citric acid cycle
Organism: Escherichia coli O157 str NCCP15738
25 reactions and 31 genes.

reaction | equation | compartment | EC | gene rule | PMID
ACONTa: aconitase (half-reaction A, Citrate hydro-lyase) | Citrate <=> cis-Aconitate + Water | cytosol | 4.2.1.3 | D834_RS0105900 or (D834_RS0102510 and D834_RS0102510) | -
ACONTb: aconitase (half-reaction B, Isocitrate hydro-lyase) | cis-Aconitate + Water <=> Isocitrate | cytosol | 4.2.1.3 | D834_RS0105900 or (D834_RS0102510 and D834_RS0102510) | -
ICDHxi: isocitrate dehydrogenase NAD irreversible | Isocitrate + Nicotinamide adenine dinucleotide => 2-Oxoglutarate + Carbon dioxide + Nicotinamide adenine dinucleotide - reduced | cytosol | - | - | -
r0163c: 2-oxoglutarate dehydrogenase | 2-Oxoglutarate + proton + Thiamine diphosphate => 3-Carboxy-1-hydroxypropyl-ThPP + Carbon dioxide | cytosol | 1.2.4.2 | 1317131.3.1195_13.peg or 1317131.3.1809_11.peg or 1317131.3.1810_12.peg | -
3CARLPDH: 3-Carboxy-1-hydroxypropyl-ThPP:lipoamide | 3-Carboxy-1-hydroxypropyl-ThPP + lipoamide <=> S-Succinyldihydrolipoamide + Thiamine diphosphate | cytosol | 1.2.4.2 | 1317131.3.1195_13.peg or 1317131.3.1809_11.peg or 1317131.3.1810_12.peg | -
ICDHy: Isocitrate Dehydrogenase (NADP) | Isocitrate + Nicotinamide adenine dinucleotide phosphate => 2-Oxoglutarate + Carbon dioxide + Nicotinamide adenine dinucleotide phosphate - reduced | cytosol | 1.1.1.42 | 1317131.3.3423_7.peg | -
ICL: Isocitrate lyase | Isocitrate => glyoxylate + Succinate | cytosol | 4.1.3.1 | 1317131.3.3118_41.peg | -
SUCD1i: succinate dehydrogenase | Flavin adenine dinucleotide oxidized + Succinate => Flavin adenine dinucleotide reduced + Fumarate | cytosol | - | - | -
FRD2: fumarate reductase | Fumarate + Menaquinol 8 => Menaquinone 8 + Succinate | cytosol | 1.3.99.1 | 1317131.3.4349_24.peg | -
MDH3: Malate dehydrogenase (menaquinone 8 as acceptor) | L-malate + Menaquinone 8 => Menaquinol 8 + Oxaloacetate | cytosol | 1.1.5.4 | 1317131.3.195_40.peg | -
MDH: Malate Dehydrogenase | L-malate + Nicotinamide adenine dinucleotide <=> proton + Nicotinamide adenine dinucleotide - reduced + Oxaloacetate | cytosol | 1.1.1.299, 1.1.1.37 | 1317131.3.3907_38.peg | -
OAASr: Oxaloacetate synthase, reversible | Citrate + Coenzyme A + proton <=> Acetyl-CoA + Water + Oxaloacetate | cytosol | 2.3.3.1, 2.3.3.3, 4.1.3.7 | 1317131.3.1804.peg | -
PPCK: phosphoenolpyruvate carboxykinase | ATP + Oxaloacetate => ADP + Carbon dioxide + Phosphoenolpyruvate | cytosol | 4.1.1.49 | - | -
SUCDimq: succinate dehydrogenase (irreversible) (menaquinone8) | Menaquinone 8 + Succinate => Fumarate + Menaquinol 8 | cytosol | - | 1317131.3.1805_29.peg or 1317131.3.1806_33.peg | -
FRD3: fumarate reductase | 2-Demethylmenaquinol 8 + Fumarate => 2-Demethylmenaquinone 8 + Succinate | cytosol | 1.3.99.1 | 1317131.3.4349_24.peg | -
SUCDi: succinate dehydrogenase (irreversible) | Ubiquinone-8 + Succinate => Fumarate + Ubiquinol-8 | cytosol | 1.3.5.2 | 1317131.3.1805_29.peg or 1317131.3.1806_33.peg | -
FRD7: fumarate reductase | Fumarate + Ubiquinol-8 => Ubiquinone-8 + Succinate | cytosol | 1.3.99.1 | - | -
SUCOAS: succinyl-CoA synthetase (ADP-forming) | ATP + Coenzyme A + Succinate <=> ADP + hydrogenphosphate + Succinyl-CoA | cytosol | 6.2.1.5 | 1317131.3.1811_21.peg or 1317131.3.1812_20.peg | -
r0556ci: succinyl-CoA:enzyme N6-(dihydrolipoyl)lysine S-succinyltransferase, irreversible | dihydrolipoamide + Succinyl-CoA => S-Succinyldihydrolipoamide + Coenzyme A | cytosol | - | 1317131.3.1195_13.peg or 1317131.3.1809_11.peg or 1317131.3.1810_12.peg | -
FUM: Fumarase | Fumarate + Water <=> L-malate | cytosol | 4.2.1.2 | 1317131.3.2356_34.peg or 1317131.3.2357_36.peg or 1317131.3.3758_36.peg or 1317131.3.3776_34.peg | -
MALFADOi: (S)-Malate:FAD oxidoreductase, irreversible | Flavin adenine dinucleotide oxidized + L-malate => Flavin adenine dinucleotide reduced + Oxaloacetate | cytosol | - | D834_RS0101020 | -
MDH2: Malate dehydrogenase (ubiquinone 8 as acceptor) | L-malate + Ubiquinone-8 => Oxaloacetate + Ubiquinol-8 | cytosol | 1.1.5.4 | 1317131.3.195_40.peg | -
ME1: malic enzyme (NAD) | L-malate + Nicotinamide adenine dinucleotide => Carbon dioxide + Nicotinamide adenine dinucleotide - reduced + Pyruvate | cytosol | 1.1.1.38 | D834_RS0120320 | -
CITL: Citrate Lyase | Citrate => Acetate + Oxaloacetate | cytosol | 4.1.3.6 | D834_RS0112855 or D834_RS0112860 or D834_RS0112850 | -
SUCD4: succinate dehyrdogenase | Flavin adenine dinucleotide reduced + Ubiquinone-8 <=> Flavin adenine dinucleotide oxidized + Ubiquinol-8 | cytosol | 1.3.99.1 | ((D834_RS0121380 or D834_RS0108870) and (D834_RS0121385 or D834_RS0115120 or D834_RS0108865)) or D834_RS0108855 or D834_RS0108860 | -

Genes: 1317131.3.1195_13.peg, 1317131.3.1809_11.peg, 1317131.3.1810_12.peg, D834_RS0105900, D834_RS0102510, D834_RS0112855, D834_RS0112860, D834_RS0112850, 1317131.3.4349_24.peg, 1317131.3.2356_34.peg, 1317131.3.2357_36.peg, 1317131.3.3758_36.peg, 1317131.3.3776_34.peg, 1317131.3.3423_7.peg, 1317131.3.3118_41.peg, D834_RS0101020, 1317131.3.3907_38.peg, 1317131.3.195_40.peg, D834_RS0120320, 1317131.3.1804.peg, D834_RS0121380, D834_RS0108870, D834_RS0121385, D834_RS0115120, D834_RS0108865, D834_RS0108855, D834_RS0108860, 1317131.3.1805_29.peg, 1317131.3.1806_33.peg, 1317131.3.1811_21.peg, 1317131.3.1812_20.peg